reference_database_800 (csiro/PLUM): Cholesterol metabolism
Organism: Pseudomonas aeruginosa PAO1
7 reactions.
The model file names no subsystems; reactions are grouped by the subsystem or pathway that their identifiers have in BiGG, VMH, KEGG or MetaCyc, so a group may be only a fragment of its pathway.

1. 24-dehydrocholesterol reductase [Precursor]
   Desmosterol; 3beta-cholesta-5,24-dien-3-ol + Flavin adenine dinucleotide reduced -> Flavin adenine dinucleotide oxidized + Chsterol c  (endoplasmic reticulum)

2. Acyl Coenzyme A:Cholesterol O-Acyltransferase
   Chsterol c + Pentadecanoyl Coenzyme A -> Cholest-5-En-3B-Yl (Pentadecanoate) + Coenzyme A  (endoplasmic reticulum)

3. Acyl Coenzyme A:Cholesterol O-Acyltransferase
   Arachidyl coenzyme A + Chsterol c -> Cholest-5-En-3Beta-Yl Eicosanoate + Coenzyme A  (endoplasmic reticulum)

4. Lecithin-Cholesterol Acyltransferase, Formation of Lysopc A C26:1 (Delta 5)
   Chsterol c + Phosphatidylcholine (homo sapiens) -> Lysopc A C26:1 (Delta 5) + Cholesterol ester (from FULLR2)  (extracellular space)

5. Hydrolysis of 1-Linoleoyl-Cholesterol, Cholesterol-Ester (18:2, Delta 9, 12)
   H2O + 1-Linoleoyl-Cholesterol, Cholesterol-Ester (18:2, Delta 9, 12) -> Chsterol c + H+ + Linoleic acid (all cis C18:2) n-6  (compartment l)

6. Lecithin-Cholesterol Acyltransferase, Formation of 1-Eicosatrienoylglycerophosphocholine (Delta 11, 14, 17)
   Chsterol c + Phosphatidylcholine (homo sapiens) -> 1-Eicosatrienoylglycerophosphocholine (Delta 11, 14, 17) + Cholesterol ester (from FULLR2)  (extracellular space)

7. Steryl-Ester Acylhydrolase
   Cholesterol-Ester-9-Eicose + H2O -> 9Z-Eicosenoic Acid + Chsterol c + H+  (endoplasmic reticulum)